A KEGG organism pathway
Organism: Nitratidesulfovibrio vulgaris DP4 (Prokaryotes > Bacteria > Thermodesulfobacteriota > Nitratidesulfovibrio)
Derived from the reference map by orthology, which does not show that the pathway is active here.

[Genes]
- Dvul_2493: Exonuclease, RNase T and DNA polymerase III [K02342; EC 2.7.7.7]
- Dvul_1715: DNA polymerase III, alpha subunit [K02337; EC 2.7.7.7]
- Dvul_0189: DNA polymerase III, tau subunit [K02343; EC 2.7.7.7]
- Dvul_0184: DNA polymerase III, delta prime subunit, putative [K02341; EC 2.7.7.7]
- Dvul_1863: DNA polymerase III, delta [K02340; EC 2.7.7.7]
- Dvul_0006: DNA polymerase III, beta subunit [K02338; EC 2.7.7.7]
- Dvul_2027: primary replicative DNA helicase [K02314; EC 5.6.2.3]
- Dvul_1369: DNA primase [K02316; EC 2.7.7.101]
- Dvul_1019: single-strand binding protein [K03111]
- Dvul_2274: RNase HI [K03469; EC 3.1.26.4]
- Dvul_2147: RNase HII [K03470; EC 3.1.26.4]
- Dvul_1045: DNA ligase, NAD-dependent [K01972; EC 6.5.1.2]
- Dvul_1526: DNA ligase, NAD-dependent [K01972; EC 6.5.1.2]

Name of this pathway: DNA replication - Nitratidesulfovibrio vulgaris DP4
KEGG pathway dvl03030
Class: Genetic Information Processing > Replication and repair
